One subsystem of AGORA 1.03 Ruminococcus albus 7 = DSM 20455, a genome-scale metabolic model of Ruminococcus albus 7 = DSM 20455: 11 reactions and 15 genes.

1. acetaldehyde dehydrogenase (acetylating), EC 1.2.1.10
   acetaldehyde + CoA + NAD+ ⇌ Acetyl-CoA + H+ + NADH  (cytosol)
   Genes: g.242552.CDS.2708 or g.242552.CDS.85

2. Acetyl-CoA:carbon-dioxide ligase (ADP-forming)
   Acetyl-CoA + Carboxybiotin-carboxyl-carrier protein → Holocarboxylase (biotin covalent bound to Lys residue of apoC) + Malonyl-CoA  (cytosol)
   Genes: g.242552.CDS.491 and g.242552.CDS.10

3. Pyruvate-flavodoxin oxidoreductase (EC 1.2.7.-)
   Acetyl-CoA + CO2 + Reduced ferredoxin ⇌ CoA + Oxidized ferredoxin + H+ + pyruvate  (cytosol)
   Genes: g.242552.CDS.2977

4. pyruvate formate lyase, EC 2.3.1.54
   CoA + pyruvate → Acetyl-CoA + Formate  (cytosol)
   Genes: (g.242552.CDS.3874 or g.242552.CDS.3181) or g.242552.CDS.3612

5. phosphotransacetylase, EC 2.3.1.8
   Acetyl-CoA + phosphate ⇌ Acetyl phosphate + CoA  (cytosol)
   Genes: g.242552.CDS.654

6. acetate kinase, EC 2.7.2.1, 2.7.2.15
   acetate + ATP ⇌ Acetyl phosphate + ADP  (cytosol)
   Genes: g.242552.CDS.1728

7. acylphosphatase (2), EC 3.6.1.7
   Acetyl phosphate + H2O → acetate + H+ + phosphate  (cytosol)
   Genes: g.242552.CDS.1610

8. alcohol dehydrogenase (glycerol), EC 1.1.1.21, 1.1.1.72
   D-Glyceraldehyde + H+ + NADH ⇌ Glycerol + NAD+  (cytosol)
   Genes: g.242552.CDS.722 or g.242552.CDS.85 or g.242552.CDS.2708

9. alcohol dehydrogenase (butanol), EC 1.1.1, 1.1.1.-
   butanol + NAD+ ⇌ Butanal + H+ + NADH  (cytosol)
   Genes: g.242552.CDS.2690 and unknown gene

10. Malic Enzyme (NADP), EC 1.1.1.40
   (S)-malate(2-) + NADP+ → CO2 + NADPH + pyruvate  (cytosol)
   Genes: g.242552.CDS.2551

11. Methylglyoxal Synthase, EC 4.2.3.3
   Dihydroxyacetone phosphate → methylglyoxal + phosphate  (cytosol)
   Genes: g.242552.CDS.2882

Subsystem: Pyruvate metabolism